Path2Models BMID000000141025: Alanine, aspartate and glutamate metabolism
Organism: Buchnera aphidicola subsp. Cinara cedri (strain Cc)
7 reactions and 13 genes.
The model assigns no subsystems; reactions are grouped by the KEGG pathway of their KEGG reaction, so a group may be only a fragment of its pathway. Arrows are two-way because the pipeline did not curate directions.

- H2O + 2 ATP + L-glutamine zwitterion + bicarbonate <-> 2 H(+) + carbamoyl phosphate(2-) + 2 ADP + L-glutamate + phosphate in the intracellular. hydrogen-carbonate:L-glutamine amido-ligase (ADP-forming, carbamate-phosphorylating) (EC 6.3.5.5), encoded by BCc_090 or BCc_091 or MetaCyc_BU144_MONOMER or MetaCyc_BU145_MONOMER.
- H(+) + N-carbamoyl-L-aspartate(2-) + phosphate <-> carbamoyl phosphate(2-) + L-aspartate(1-) in the intracellular. carbamoyl-phosphate:L-aspartate carbamoyltransferase (EC 2.1.3.2), encoded by MetaCyc_BU369_MONOMER or MetaCyc_BU370_MONOMER.
- H(+) + diphosphate(3-) + AMP + (N(omega)-L-arginino)succinate(1-) <-> L-citrulline zwitterion + ATP + L-aspartate(1-) in the intracellular. L-Citrulline:L-aspartate ligase (AMP-forming) (EC 6.3.4.5), encoded by BCc_032 or MetaCyc_BU050_MONOMER.
- H(+) + IMP(2-) + L-aspartate(1-) + GTP <-> 2 H(+) + GDP(2-) + N(6)-(1,2-dicarboxylatoethyl)-AMP(4-) + phosphate in the intracellular. IMP:L-aspartate ligase (GDP-forming) (EC 6.3.4.4), encoded by MetaCyc_BU566_MONOMER.
- AMP + fumarate(2-) <-> N(6)-(1,2-dicarboxylatoethyl)-AMP(4-) in the intracellular. N6-(1,2-dicarboxyethyl)AMP AMP-lyase (fumarate-forming) (EC 4.3.2.2), encoded by MetaCyc_BU263_MONOMER.
- L-glutamine zwitterion + beta-D-fructofuranose 6-phosphate(2-) <-> 2-ammonio-2-deoxy-D-glucopyranose 6-phosphate(1-) + L-glutamate in the intracellular. L-glutamine:D-fructose-6-phosphate isomerase (deaminating) (EC 2.6.1.16), encoded by MetaCyc_BU026_MONOMER.
- L-argininium(1+) + fumarate(2-) <-> (N(omega)-L-arginino)succinate(1-) in the intracellular. 2-(Nomega-L-arginino)succinate arginine-lyase (fumarate-forming) (EC 4.3.2.1), encoded by BCc_033 or MetaCyc_BU051_MONOMER.